# Metabolic pathways - Jiella pelagia (part 6 of 6)
KEGG pathway jie01100
Organism: Jiella pelagia (Prokaryotes > Bacteria > Alphaproteobacteria > Jiella)
Projected from a reference pathway through KEGG orthologs, so not all of it need apply to this organism.
Only part of this genome's gene assignments is listed here.

Further reactions:
  Dopamine <=> 3,4-Dihydroxyphenylacetaldehyde. Dopamine + H2O + Oxygen <=> 3,4-Dihydroxyphenylacetaldehyde + Ammonia + Hydrogen peroxide (R04300, EC 1.4.3.21). Catalysed by primary-amine oxidase: OH818_08500.
  5-Oxoproline <=> L-Glutamate. ATP + 5-Oxoproline + 2 H2O <=> ADP + Orthophosphate + L-Glutamate (R00251, EC 3.5.2.9). Catalysed by 5-oxoprolinase (ATP-hydrolysing): OH818_10760; 5-oxoprolinase (ATP-hydrolysing) subunit A: pxpA (OH818_13830).
  Propanoate <=> Propanoyl-CoA. ATP + Propanoate + CoA <=> AMP + Diphosphate + Propanoyl-CoA (R00925, EC 6.2.1.1). Catalysed by acetyl-CoA synthetase: OH818_08645.
  Propanoate <=> Propanoyl phosphate. ATP + Propanoate <=> ADP + Propanoyl phosphate (R01353, EC 2.7.2.1). Catalysed by acetate kinase: OH818_24305.
  Glycerone <=> Glycerol. Glycerol + NAD+ <=> Glycerone + NADH + H+ (R01034, EC 1.1.1.6). Catalysed by glycerol dehydrogenase: OH818_05995.
  4-Aminobutyraldehyde <=> 4-Aminobutanoate. 4-Aminobutyraldehyde + NADP+ + H2O <=> 4-Aminobutanoate + NADPH + H+ (R01986, EC 1.2.1.3). Catalysed by aldehyde dehydrogenase (NAD+): OH818_06070, OH818_14595, OH818_24870.
  4-Aminobutyraldehyde <=> 4-Aminobutanoate. 4-Aminobutyraldehyde + NAD+ + H2O <=> 4-Aminobutanoate + NADH + H+ (R02549, EC 1.2.1.3). Catalysed by aldehyde dehydrogenase (NAD+): OH818_06070, OH818_14595, OH818_24870.
  N-Methylputrescine <=> 1-Methylpyrrolinium. N-Methylputrescine + Oxygen + H+ <=> 1-Methylpyrrolinium + Hydrogen peroxide + Ammonia (R04027, EC 1.4.3.21). Catalysed by primary-amine oxidase: OH818_08500.
  Carboxyspermidine <=> Spermidine. Carboxyspermidine <=> Spermidine + CO2 (R09081, EC 4.1.1.96). Catalysed by carboxynorspermidine decarboxylase: nspC.
  3,4-Dihydroxymandelaldehyde <=> 3,4-Dihydroxyphenylethyleneglycol. 3,4-Dihydroxyphenylethyleneglycol + NAD+ <=> 3,4-Dihydroxymandelaldehyde + NADH + H+ (R04880, EC 1.1.1.1). Catalysed by S-(hydroxymethyl)glutathione dehydrogenase / alcohol dehydrogenase: OH818_18955; alcohol dehydrogenase, propanol-preferring: adhP.
  Creatinine <=> Creatine. Creatinine + H2O <=> Creatine (R01884, EC 3.5.2.10). Catalysed by creatinine amidohydrolase: OH818_04075.
  Creatinine <=> N-Methylhydantoin. Creatinine + H2O <=> N-Methylhydantoin + Ammonia (R02922, EC 3.5.4.21). Catalysed by cytosine/creatinine deaminase: OH818_23715.
  N-Methylhydantoin <=> N-Carbamoylsarcosine. ATP + N-Methylhydantoin + 2 H2O <=> ADP + Orthophosphate + N-Carbamoylsarcosine (R03187, EC 3.5.2.14). Catalysed by N-methylhydantoinase A: OH818_02120, OH818_14825; N-methylhydantoinase B: OH818_14830, OH818_24740.
  3'-Phosphoadenylyl sulfate <=> Adenylyl sulfate. 3'-Phosphoadenylyl sulfate + H2O <=> Adenylyl sulfate + Orthophosphate (R00508, EC 3.1.3.7). Catalysed by 3'(2'), 5'-bisphosphate nucleotidase: cysQ (OH818_15210).
  D-Galactose <=> D-Galactono-1,4-lactone. D-Galactose + NAD+ <=> D-Galactono-1,4-lactone + NADH + H+ (R01094, EC 1.1.1.48). Catalysed by D-galactose 1-dehydrogenase: OH818_09150.
  D-Galactose <=> D-Galactono-1,4-lactone. D-Galactose + NADP+ <=> D-Galactono-1,4-lactone + NADPH + H+ (R01097, EC 1.1.1.48). Catalysed by D-galactose 1-dehydrogenase: OH818_09150.
  UDP-L-arabinose <=> UDP-L-arabinofuranose (R09009, EC 5.4.99.9). Catalysed by UDP-galactopyranose mutase: glf.
  sn-Glycerol 3-phosphate <=> Glycerol. ATP + Glycerol <=> ADP + sn-Glycerol 3-phosphate (R00847, EC 2.7.1.30). Catalysed by glycerol kinase: glpK (OH818_09620).
  sn-Glycerol 3-phosphate <=> Glycerone phosphate. sn-Glycerol 3-phosphate + FAD <=> Glycerone phosphate + FADH2 (R00848, EC 1.1.5.3). Catalysed by glycerol-3-phosphate dehydrogenase: OH818_23560.
  sn-Glycerol 3-phosphate <=> 1-Acyl-sn-glycerol 3-phosphate. Acyl phosphate + sn-Glycerol 3-phosphate <=> 1-Acyl-sn-glycerol 3-phosphate + Orthophosphate (R12241, EC 2.3.1.275). Catalysed by acyl phosphate:glycerol-3-phosphate acyltransferase: plsY (OH818_26400).
  1,2-Diacyl-sn-glycerol <=> Phosphatidate. ATP + 1,2-Diacyl-sn-glycerol <=> ADP + Phosphatidate (R02240, EC 2.7.1.107). Catalysed by diacylglycerol kinase (ATP): OH818_03585.
  Ethanolamine <=> Acetaldehyde. Ethanolamine <=> Acetaldehyde + Ammonia (R00749, EC 4.3.1.7). Catalysed by ethanolamine ammonia-lyase large subunit: OH818_11675; ethanolamine ammonia-lyase small subunit: eutC (OH818_11680).
  CDP-diacylglycerol <=> Phosphatidylglycerophosphate. CDP-diacylglycerol + sn-Glycerol 3-phosphate <=> CMP + Phosphatidylglycerophosphate (R01801, EC 2.7.8.5). Catalysed by CDP-diacylglycerol---glycerol-3-phosphate 3-phosphatidyltransferase: pgsA (OH818_03920).
  CDP-diacylglycerol + Phosphatidylglycerol <=> Cardiolipin. Phosphatidylglycerol + CDP-diacylglycerol <=> Cardiolipin + CMP (R02030, EC 2.7.8.41). Catalysed by cardiolipin synthase (CMP-forming): OH818_15745.
  D-Glucose 6-phosphate <=> D-Glucose. ATP + D-Glucose <=> ADP + D-Glucose 6-phosphate (R00299, EC 2.7.1.2). Catalysed by glucokinase: OH818_14090.
  D-Glucose 6-phosphate <=> D-Fructose 6-phosphate (R00771, EC 5.3.1.9). Catalysed by glucose-6-phosphate isomerase: pgi; glucose-6-phosphate isomerase, archaeal: OH818_05965.
  D-Ornithine <=> 5-Amino-2-oxopentanoic acid. D-Ornithine + 2-Oxo acid <=> 5-Amino-2-oxopentanoic acid + D-Amino acid (R02459, EC 2.6.1.21). Catalysed by D-alanine transaminase: OH818_09135.
  Glutathione <=> Cys-Gly. Glutathione + H2O <=> Cys-Gly + L-Glutamate (R00494, EC 3.4.19.13). Catalysed by gamma-glutamyltranspeptidase / glutathione hydrolase: OH818_09280, ggt (OH818_12480), OH818_27525.
  Cys-Gly <=> Glycine + L-Cysteine. Cys-Gly + H2O <=> L-Cysteine + Glycine (R00899, EC 3.4.11.1, 3.4.11.2). Catalysed by leucyl aminopeptidase: OH818_11025, OH818_26100; aminopeptidase N: pepN (OH818_21550).
  Glutathione <=> (5-L-Glutamyl)-L-amino acid. Glutathione + L-Amino acid <=> Cys-Gly + (5-L-Glutamyl)-L-amino acid (R01262, EC 2.3.2.2). Catalysed by gamma-glutamyltranspeptidase / glutathione hydrolase: OH818_09280, ggt, OH818_27525.
  Glutathione <=> R-S-Glutathione. RX + Glutathione <=> Halide + R-S-Glutathione (R03522, EC 2.5.1.18). Catalysed by glutathione S-transferase: OH818_10640, OH818_11095, OH818_11110, OH818_14105, OH818_14500, OH818_19585, OH818_22400.
  R-S-Glutathione <=> R-S-Cysteinylglycine. R-S-Glutathione + H2O <=> R-S-Cysteinylglycine + L-Glutamate (R03916, EC 2.3.2.2). Catalysed by gamma-glutamyltranspeptidase / glutathione hydrolase: OH818_09280, ggt, OH818_27525.
  R-S-Cysteinylglycine <=> S-Substituted L-cysteine. R-S-Cysteinylglycine + H2O <=> S-Substituted L-cysteine + Glycine (R04951, EC 3.4.11.1, 3.4.11.2). Catalysed by leucyl aminopeptidase: OH818_11025, OH818_26100; aminopeptidase N: pepN.
  Glutathione disulfide <=> Glutathione. 2 Glutathione + NADP+ <=> Glutathione disulfide + NADPH + H+ (R00115, EC 1.8.1.7). Catalysed by glutathione reductase (NADPH): OH818_28375.
  Glutathione <=> 5-Oxoproline + Cys-Gly. Glutathione <=> Cys-Gly + 5-Oxoproline (R11861, EC 4.3.2.7). Catalysed by glutathione-specific gamma-glutamylcyclotransferase: OH818_11540, OH818_22055.
  Glutathione disulfide <=> Glutathione. 2 Glutathione + ROOH <=> Glutathione disulfide + H2O + ROH (R12578, EC 1.11.1.27). Catalysed by glutaredoxin/glutathione-dependent peroxiredoxin: OH818_14230.
  L-Fuculose 1-phosphate <=> Glycerone phosphate. L-Fuculose 1-phosphate <=> Glycerone phosphate + (S)-Lactaldehyde (R02262, EC 4.1.2.17). Catalysed by L-fuculose-phosphate aldolase: OH818_02270, OH818_19290.
  L-Fucose <=> L-Fucono-1,5-lactone. L-Fucose + NAD+ <=> L-Fucono-1,5-lactone + NADH + H+ (R08926, EC 1.1.1.122). Catalysed by D-threo-aldose 1-dehydrogenase: OH818_18815.
  L-Fucono-1,5-lactone <=> L-Fuconate. L-Fucono-1,5-lactone + H2O <=> L-Fuconate (R10689, EC 3.1.1.120). Catalysed by L-fucono-1,5-lactonase: OH818_10560.
  Peptide <=> L-Proline. Peptide + H2O <=> L-Proline + Peptide (R00135, EC 3.4.11.5). Catalysed by proline iminopeptidase: pip (OH818_25565).
  (R)-Malate <=> Pyruvate. (R)-Malate + NAD+ <=> Pyruvate + CO2 + NADH + H+ (R00215, EC 1.1.1.83). Catalysed by tartrate dehydrogenase/decarboxylase / D-malate dehydrogenase: OH818_24845.
  4-Hydroxy-2-oxoglutarate <=> Glyoxylate. 4-Hydroxy-2-oxoglutarate <=> Pyruvate + Glyoxylate (R00470, EC 4.1.3.42). Catalysed by 2-dehydro-3-deoxyphosphogluconate aldolase / (4S)-4-hydroxy-2-oxoglutarate aldolase: OH818_02805, eda.
  L-Asparagine <=> L-Aspartate. L-Asparagine + H2O <=> L-Aspartate + Ammonia (R00485, EC 3.5.1.1). Catalysed by L-asparaginase: OH818_13745.
  Nitrile <=> Ammonia. Nitrile + 2 H2O <=> Carboxylate + Ammonia (R00540, EC 3.5.5.1). Catalysed by nitrilase: OH818_19375.
  L-Asparagine <=> L-Aspartate. ATP + L-Aspartate + L-Glutamine + H2O <=> AMP + Diphosphate + L-Asparagine + L-Glutamate (R00578, EC 6.3.5.4). Catalysed by asparagine synthase (glutamine-hydrolysing): OH818_10475.
  ITP <=> IMP. ITP + H2O <=> IMP + Diphosphate (R00720, EC 3.6.1.66). Catalysed by XTP/dITP diphosphohydrolase: rdgB.
  ITP <=> IDP. ATP + IDP <=> ADP + ITP (R00722, EC 2.7.4.6). Catalysed by nucleoside-diphosphate kinase: ndk.
  Ethanol <=> Acetaldehyde. Ethanol + NAD+ <=> Acetaldehyde + NADH + H+ (R00754, EC 1.1.1.1). Catalysed by S-(hydroxymethyl)glutathione dehydrogenase / alcohol dehydrogenase: OH818_18955; alcohol dehydrogenase, propanol-preferring: adhP; alcohol / (R,R)-butanediol / aldehyde dehydrogenase: OH818_00355.
  Mannitol <=> D-Fructose. Mannitol + NAD+ <=> D-Fructose + NADH + H+ (R00868, EC 1.1.1.67). Catalysed by mannitol 2-dehydrogenase: OH818_09230.
  D-Sorbitol <=> D-Fructose. D-Sorbitol + NAD+ <=> D-Fructose + NADH + H+ (R00875, EC 1.1.1.14). Catalysed by L-iditol 2-dehydrogenase: OH818_06050.
  D-Ribose <=> D-Ribose 5-phosphate. ATP + D-Ribose <=> ADP + D-Ribose 5-phosphate (R01051, EC 2.7.1.15). Catalysed by ribokinase: OH818_17870.
  Acyl-[acyl-carrier protein] <=> trans-2,3-Dehydroacyl-[acyl-carrier protein]. Acyl-[acyl-carrier protein] + NADP+ <=> trans-2,3-Dehydroacyl-[acyl-carrier protein] + NADPH + H+ (R01404, EC 1.3.1.10). Catalysed by enoyl-[acyl-carrier protein] reductase I: fabI.
  5-Methylcytosine <=> Thymine. 5-Methylcytosine + H2O <=> Thymine + Ammonia (R01411, EC 3.5.4.1). Catalysed by cytosine/creatinine deaminase: OH818_23715.
  D-Xylose <=> D-Xylonolactone. D-Xylose + NAD+ <=> D-Xylonolactone + NADH + H+ (R01429, EC 1.1.1.175). Catalysed by D-xylose 1-dehydrogenase: OH818_09195.
  D-Xylonate <=> 2-Dehydro-3-deoxy-D-xylonate. D-Xylonate <=> 2-Dehydro-3-deoxy-D-xylonate + H2O (R02429, EC 4.2.1.82). Catalysed by xylonate dehydratase: OH818_11650.
  D-Xylose <=> D-Xylulose (R01432, EC 5.3.1.5). Catalysed by xylose isomerase: xylA.
  Cob(I)alamin <=> Cobamide coenzyme. ATP + Cob(I)alamin <=> Triphosphate + Cobamide coenzyme (R01492, EC 2.5.1.17). Catalysed by cob(I)alamin adenosyltransferase: cobO.
  Deoxycytidine <=> dCMP. dCMP + H2O <=> Deoxycytidine + Orthophosphate (R01664, EC 3.1.3.5, 3.1.3.89). Catalysed by 5'/3'-nucleotidase: surE; 5'-nucleotidase: OH818_12140; 5'-nucleotidase / UDP-sugar diphosphatase: OH818_07380.
  Pyridoxal <=> Pyridoxamine. Pyridoxamine + H2O + Oxygen <=> Pyridoxal + Ammonia + Hydrogen peroxide (R01710, EC 1.4.3.5). Catalysed by pyridoxamine 5'-phosphate oxidase: pdxH.
  Pyridoxal <=> Pyridoxine. Pyridoxine + Oxygen <=> Pyridoxal + Hydrogen peroxide (R01711, EC 1.4.3.5). Catalysed by pyridoxamine 5'-phosphate oxidase: pdxH.
  (R)-S-Lactoylglutathione <=> (R)-Lactate. (R)-S-Lactoylglutathione + H2O <=> Glutathione + (R)-Lactate (R01736, EC 3.1.2.6). Catalysed by hydroxyacylglutathione hydrolase: gloB (OH818_03425), OH818_15940.
  Imidazole-4-acetaldehyde <=> Imidazole-4-acetate. Imidazole-4-acetaldehyde + NAD+ + H2O <=> Imidazole-4-acetate + NADH + H+ (R04065, EC 1.2.1.3). Catalysed by aldehyde dehydrogenase (NAD+): OH818_06070, OH818_14595, OH818_24870.
  (S)-Lactaldehyde <=> Methylglyoxal. (S)-Lactaldehyde + NAD+ <=> Methylglyoxal + NADH + H+ (R10715, EC 1.1.1.6). Catalysed by glycerol dehydrogenase: OH818_05995.
  Nicotinamide-beta-riboside <=> Nicotinamide. Nicotinamide-beta-riboside + Orthophosphate <=> Nicotinamide + alpha-D-Ribose 1-phosphate (R02294, EC 2.4.2.1). Catalysed by purine-nucleoside phosphorylase: OH818_10810.
  Nicotinamide-beta-riboside <=> Nicotinamide D-ribonucleotide. Nicotinamide D-ribonucleotide + H2O <=> Nicotinamide-beta-riboside + Orthophosphate (R02323, EC 3.1.3.5). Catalysed by 5'/3'-nucleotidase: surE; 5'-nucleotidase / UDP-sugar diphosphatase: OH818_07380.
  Nicotinamide D-ribonucleotide <=> NAD+. NAD+ + H2O <=> AMP + Nicotinamide D-ribonucleotide (R00103, EC 3.6.1.22). Catalysed by NAD+ diphosphatase: nudC.
  Nicotinamide D-ribonucleotide <=> NAD+. ATP + Nicotinamide D-ribonucleotide <=> Diphosphate + NAD+ (R00137, EC 2.7.7.18). Catalysed by nicotinate-nucleotide adenylyltransferase: OH818_21120.
  Nicotinamide D-ribonucleotide <=> Nicotinate D-ribonucleotide. Nicotinamide D-ribonucleotide + H2O <=> Nicotinate D-ribonucleotide + Ammonia (R02322, EC 3.5.1.42). Catalysed by nicotinamide-nucleotide amidase: OH818_25930, OH818_26510.
  L-Rhamnose <=> L-Rhamnulose (R02437, EC 5.3.1.14). Catalysed by L-rhamnose isomerase / sugar isomerase: rhaI (OH818_14330).
  2-Dehydro-3-deoxy-L-rhamnonate <=> 2,4-Diketo-3-deoxy-L-fuconate. 2-Dehydro-3-deoxy-L-rhamnonate + NAD+ <=> 2,4-Diketo-3-deoxy-L-fuconate + NADH + H+ (R11339, EC 1.1.1.401). Catalysed by 2-dehydro-3-deoxy-L-rhamnonate dehydrogenase (NAD+): OH818_11625.
  Deoxycytidine <=> Deoxyuridine. Deoxycytidine + H2O <=> Deoxyuridine + Ammonia (R02485, EC 3.5.4.5). Catalysed by cytidine deaminase: OH818_10805.
  Deoxyuridine <=> dUMP. dUMP + H2O <=> Deoxyuridine + Orthophosphate (R02102, EC 3.1.3.5, 3.1.3.89). Catalysed by 5'/3'-nucleotidase: surE; 5'-nucleotidase: OH818_12140; 5'-nucleotidase / UDP-sugar diphosphatase: OH818_07380.
  Deoxyuridine <=> Uracil. Deoxyuridine + Orthophosphate <=> Uracil + 2-Deoxy-D-ribose 1-phosphate (R02484, EC 2.4.2.4, 2.4.2.1). Catalysed by thymidine phosphorylase: deoA, phnN; purine-nucleoside phosphorylase: OH818_10810.
  (R)-Lactaldehyde <=> Methylglyoxal. (R)-Lactaldehyde + NAD+ <=> Methylglyoxal + NADH + H+ (R02527, EC 1.1.1.79). Catalysed by glyoxylate/hydroxypyruvate reductase: OH818_06950, OH818_24810, OH818_24860.
  (R)-S-Lactoylglutathione <=> Methylglyoxal. (R)-S-Lactoylglutathione <=> Glutathione + Methylglyoxal (R02530, EC 4.4.1.5). Catalysed by lactoylglutathione lyase: OH818_16595, OH818_18860.
  beta-D-Fructose 6-phosphate <=> alpha-D-Glucose 6-phosphate. alpha-D-Glucose 6-phosphate <=> beta-D-Fructose 6-phosphate (R02740, EC 5.3.1.9). Catalysed by glucose-6-phosphate isomerase: pgi; glucose-6-phosphate isomerase, archaeal: OH818_05965.
  2-Deoxy-D-ribose 1-phosphate <=> 2-Deoxy-D-ribose 5-phosphate (R02749, EC 5.4.2.7). Catalysed by phosphopentomutase: OH818_16390.
  2-Deoxy-D-ribose 5-phosphate <=> D-Glyceraldehyde 3-phosphate. 2-Deoxy-D-ribose 5-phosphate <=> D-Glyceraldehyde 3-phosphate + Acetaldehyde (R01066, EC 4.1.2.4). Catalysed by deoxyribose-phosphate aldolase: deoC (OH818_06065).
  2-Deoxy-D-ribose 5-phosphate <=> Deoxyribose. 2-Deoxy-D-ribose 5-phosphate + ADP <=> Deoxyribose + ATP (R02750, EC 2.7.1.15). Catalysed by ribokinase: OH818_17870.
  3-Oxoacyl-[acyl-carrier protein] <=> (3R)-3-Hydroxyacyl-[acyl-carrier protein]. (3R)-3-Hydroxyacyl-[acyl-carrier protein] + NADP+ <=> 3-Oxoacyl-[acyl-carrier protein] + NADPH + H+ (R02767, EC 1.1.1.100). Catalysed by 3-oxoacyl-[acyl-carrier protein] reductase: OH818_13780, OH818_13785, OH818_14600, fabG, OH818_23960.
  (3R)-3-Hydroxyacyl-[acyl-carrier protein] <=> trans-2,3-Dehydroacyl-[acyl-carrier protein]. (3R)-3-Hydroxyacyl-[acyl-carrier protein] <=> trans-2,3-Dehydroacyl-[acyl-carrier protein] + H2O (R10208, EC 4.2.1.59). Catalysed by 3-hydroxyacyl-[acyl-carrier protein] dehydratase / trans-2-decenoyl-[acyl-carrier protein] isomerase: fabA; 3-hydroxyacyl-[acyl-carrier-protein] dehydratase: fabZ.
  UDP-N-acetylmuramoyl-L-alanine <=> UDP-N-acetylmuramoyl-L-alanyl-D-glutamate. ATP + UDP-N-acetylmuramoyl-L-alanine + D-Glutamate <=> ADP + Orthophosphate + UDP-N-acetylmuramoyl-L-alanyl-D-glutamate (R02783, EC 6.3.2.9). Catalysed by UDP-N-acetylmuramoylalanine--D-glutamate ligase: murD (OH818_02595).
  UDP-N-acetylmuramoyl-L-alanyl-gamma-D-glutamyl-L-lysine <=> UDPMurNAc(oyl-L-Ala-D-gamma-Glu-L-Lys-D-Ala-D-Ala). ATP + UDP-N-acetylmuramoyl-L-alanyl-gamma-D-glutamyl-L-lysine + D-Alanyl-D-alanine <=> ADP + Orthophosphate + UDPMurNAc(oyl-L-Ala-D-gamma-Glu-L-Lys-D-Ala-D-Ala) (R04573, EC 6.3.2.10). Catalysed by UDP-N-acetylmuramoyl-tripeptide--D-alanyl-D-alanine ligase: OH818_02605.
  UDPMurNAc(oyl-L-Ala-D-gamma-Glu-L-Lys-D-Ala-D-Ala) <=> MurAc(oyl-L-Ala-D-gamma-Glu-L-Lys-D-Ala-D-Ala)-diphospho-undecaprenol. UDPMurNAc(oyl-L-Ala-D-gamma-Glu-L-Lys-D-Ala-D-Ala) + di-trans,poly-cis-Undecaprenyl phosphate <=> UMP + MurAc(oyl-L-Ala-D-gamma-Glu-L-Lys-D-Ala-D-Ala)-diphospho-undecaprenol (R05629, EC 2.7.8.13). Catalysed by phospho-N-acetylmuramoyl-pentapeptide-transferase: mraY.
  MurAc(oyl-L-Ala-D-gamma-Glu-L-Lys-D-Ala-D-Ala)-diphospho-undecaprenol <=> Undecaprenyl-diphospho-N-acetylmuramoyl-(N-acetylglucosamine)-L-alanyl-gamma-D-glutamyl-L-lysyl-D-alanyl-D-alanine. MurAc(oyl-L-Ala-D-gamma-Glu-L-Lys-D-Ala-D-Ala)-diphospho-undecaprenol + UDP-N-acetyl-alpha-D-glucosamine <=> Undecaprenyl-diphospho-N-acetylmuramoyl-(N-acetylglucosamine)-L-alanyl-gamma-D-glutamyl-L-lysyl-D-alanyl-D-alanine + UDP (R05662, EC 2.4.1.227). Catalysed by UDP-N-acetylglucosamine--N-acetylmuramyl-(pentapeptide) pyrophosphoryl-undecaprenol N-acetylglucosamine transferase: murG.
  XTP <=> Xanthosine 5'-phosphate. XTP + H2O <=> Xanthosine 5'-phosphate + Diphosphate (R02720, EC 3.6.1.66). Catalysed by XTP/dITP diphosphohydrolase: rdgB.
  Pantetheine <=> Pantetheine 4'-phosphate. ATP + Pantetheine <=> ADP + Pantetheine 4'-phosphate (R02971, EC 2.7.1.33). Catalysed by type I pantothenate kinase: coaA.
  UDP-N-acetylmuramoyl-L-alanine <=> UDP-N-acetylmuramate. ATP + UDP-N-acetylmuramate + L-Alanine <=> ADP + Orthophosphate + UDP-N-acetylmuramoyl-L-alanine (R03193, EC 6.3.2.8). Catalysed by UDP-N-acetylmuramate--alanine ligase: murC (OH818_02570).
  4-Trimethylammoniobutanal <=> 4-Trimethylammoniobutanoate. 4-Trimethylammoniobutanal + NAD+ + H2O <=> 4-Trimethylammoniobutanoate + NADH + H+ (R03283, EC 1.2.1.3). Catalysed by aldehyde dehydrogenase (NAD+): OH818_06070, OH818_14595, OH818_24870.
  3-Hydroxyphenylacetate <=> 3,4-Dihydroxyphenylacetate. 3-Hydroxyphenylacetate + Oxygen + NADH + H+ <=> 3,4-Dihydroxyphenylacetate + NAD+ + H2O (R03299, EC 1.14.14.9). Catalysed by 4-hydroxyphenylacetate 3-monooxygenase: OH818_06235.
  3-Carboxy-cis,cis-muconate <=> 3,4-Dihydroxybenzoate. 3,4-Dihydroxybenzoate + Oxygen <=> 3-Carboxy-cis,cis-muconate (R01631, EC 1.13.11.3). Catalysed by protocatechuate 3,4-dioxygenase, alpha subunit: pcaG (OH818_21155); protocatechuate 3,4-dioxygenase, beta subunit: pcaH (OH818_21160).
  2-Carboxy-2,5-dihydro-5-oxofuran-2-acetate <=> 2-Oxo-2,3-dihydrofuran-5-acetate. 2-Carboxy-2,5-dihydro-5-oxofuran-2-acetate <=> 2-Oxo-2,3-dihydrofuran-5-acetate + CO2 (R03470, EC 4.1.1.44). Catalysed by 4-carboxymuconolactone decarboxylase: OH818_11860, OH818_27620.
  2',3'-Cyclic AMP <=> 3'-AMP. 2',3'-Cyclic AMP + H2O <=> 3'-AMP (R03537, EC 3.1.4.16). Catalysed by 2',3'-cyclic-nucleotide 2'-phosphodiesterase: OH818_25680.
  3'-AMP <=> Adenosine. 3'-AMP + H2O <=> Adenosine + Orthophosphate (R01562, EC 3.1.3.6). Catalysed by 5'/3'-nucleotidase: surE.
  2',3'-Cyclic UMP <=> 3'-UMP. 2',3'-Cyclic UMP + H2O <=> 3'-UMP (R03538, EC 3.1.4.16). Catalysed by 2',3'-cyclic-nucleotide 2'-phosphodiesterase: OH818_25680.
  3'-UMP <=> Uridine. 3'-UMP + H2O <=> Uridine + Orthophosphate (R01877, EC 3.1.3.6). Catalysed by 5'/3'-nucleotidase: surE.
  Carbamate <=> Carbamoyl phosphate. ATP + Carbamate <=> ADP + Carbamoyl phosphate (R01395, EC 6.3.5.5). Catalysed by carbamoyl-phosphate synthase small subunit: carA.
  Aminoacetone <=> Methylglyoxal. Aminoacetone + H2O + Oxygen <=> Methylglyoxal + Ammonia + Hydrogen peroxide (R02529, EC 1.4.3.21). Catalysed by primary-amine oxidase: OH818_08500.
  Phylloquinone <=> Phylloquinol. Phylloquinone + NADH + H+ <=> Phylloquinol + NAD+ (R03816, EC 1.6.5.2). Catalysed by NAD(P)H dehydrogenase (quinone): wrbA.
  Glutaminyl-tRNA <=> L-Glutamyl-tRNA(Gln). Glutaminyl-tRNA + L-Glutamate + Orthophosphate + ADP <=> L-Glutamyl-tRNA(Gln) + L-Glutamine + ATP + H2O (R03905, EC 6.3.5.7). Catalysed by aspartyl-tRNA(Asn)/glutamyl-tRNA(Gln) amidotransferase subunit A: OH818_23570; aspartyl-tRNA(Asn)/glutamyl-tRNA(Gln) amidotransferase subunit B: gatB (OH818_26590); aspartyl-tRNA(Asn)/glutamyl-tRNA(Gln) amidotransferase subunit C: gatC (OH818_26445).
  2',3'-Cyclic CMP <=> 3'-CMP. 2',3'-Cyclic CMP + H2O <=> 3'-CMP (R03929, EC 3.1.4.16). Catalysed by 2',3'-cyclic-nucleotide 2'-phosphodiesterase: OH818_25680.
  3'-CMP <=> Cytidine. 3'-CMP + H2O <=> Cytidine + Orthophosphate (R02370, EC 3.1.3.6). Catalysed by 5'/3'-nucleotidase: surE.
  3-Hydroxyisovaleryl-CoA <=> 3-Methylcrotonyl-CoA. 3-Hydroxyisovaleryl-CoA <=> 3-Methylcrotonyl-CoA + H2O (R04137, EC 4.2.1.17). Catalysed by enoyl-CoA hydratase: OH818_16200; 3-hydroxyacyl-CoA dehydrogenase / enoyl-CoA hydratase / 3-hydroxybutyryl-CoA epimerase: OH818_16295, OH818_20560.
  (2S,3S)-3-Hydroxy-2-methylbutanoyl-CoA <=> 2-Methylacetoacetyl-CoA. (2S,3S)-3-Hydroxy-2-methylbutanoyl-CoA + NAD+ <=> 2-Methylacetoacetyl-CoA + NADH + H+ (R04203, EC 1.1.1.35). Catalysed by 3-hydroxyacyl-CoA dehydrogenase / enoyl-CoA hydratase / 3-hydroxybutyryl-CoA epimerase: OH818_16295, OH818_20560.
  (2S,3S)-3-Hydroxy-2-methylbutanoyl-CoA <=> 2-Methylbut-2-enoyl-CoA. (2S,3S)-3-Hydroxy-2-methylbutanoyl-CoA <=> 2-Methylbut-2-enoyl-CoA + H2O (R04204, EC 4.2.1.17). Catalysed by enoyl-CoA hydratase: OH818_16200; 3-hydroxyacyl-CoA dehydrogenase / enoyl-CoA hydratase / 3-hydroxybutyryl-CoA epimerase: OH818_16295, OH818_20560.
  2-Methylbut-2-enoyl-CoA <=> (S)-2-Methylbutanoyl-CoA. (S)-2-Methylbutanoyl-CoA + Acceptor <=> 2-Methylbut-2-enoyl-CoA + Reduced acceptor (R03172, EC 1.3.8.7). Catalysed by acyl-CoA dehydrogenase: OH818_02025, OH818_04945, OH818_14620.
  Phenylpropanoate <=> cis-3-(Carboxy-ethyl)-3,5-cyclo-hexadiene-1,2-diol. Phenylpropanoate + Oxygen + NADH + H+ <=> cis-3-(Carboxy-ethyl)-3,5-cyclo-hexadiene-1,2-diol + NAD+ (R06782, EC 1.14.12.19). Catalysed by 3-phenylpropionate/trans-cinnamate dioxygenase ferredoxin reductase component: OH818_00030, OH818_13990, OH818_17705; 3-phenylpropionate/trans-cinnamate dioxygenase ferredoxin component: OH818_00025.
  5-Hydroxyindoleacetaldehyde <=> 5-Hydroxyindoleacetate. 5-Hydroxyindoleacetaldehyde + NAD+ + H2O <=> 5-Hydroxyindoleacetate + H+ + NADH (R04903, EC 1.2.1.3). Catalysed by aldehyde dehydrogenase (NAD+): OH818_06070, OH818_14595, OH818_24870.
  L-Selenomethionine <=> Selenomethionyl-tRNA(Met). ATP + L-Selenomethionine + tRNA(Met) <=> AMP + Diphosphate + Selenomethionyl-tRNA(Met) (R04773, EC 6.1.1.10). Catalysed by methionyl-tRNA synthetase: metG (OH818_26485).
  2',3'-Cyclic GMP <=> Guanosine 3'-phosphate. 2',3'-Cyclic GMP + H2O <=> Guanosine 3'-phosphate (R05135, EC 3.1.4.16). Catalysed by 2',3'-cyclic-nucleotide 2'-phosphodiesterase: OH818_25680.
  Guanosine 3'-phosphate <=> Guanosine. Guanosine 3'-phosphate + H2O <=> Guanosine + Orthophosphate (R02148, EC 3.1.3.6). Catalysed by 5'/3'-nucleotidase: surE.
  trans-3-Chloroacrylic acid <=> trans-3-Chloroallyl aldehyde. trans-3-Chloroallyl aldehyde + H2O <=> trans-3-Chloroacrylic acid + 2 H+ (R05237, EC 1.2.1.3). Catalysed by aldehyde dehydrogenase (NAD+): OH818_06070, OH818_14595, OH818_24870.
  trans-3-Chloroallyl aldehyde <=> trans-3-Chloro-2-propene-1-ol. trans-3-Chloro-2-propene-1-ol + NAD+ <=> trans-3-Chloroallyl aldehyde + NADH + H+ (R05233, EC 1.1.1.1). Catalysed by S-(hydroxymethyl)glutathione dehydrogenase / alcohol dehydrogenase: OH818_18955; alcohol dehydrogenase, propanol-preferring: adhP.
  cis-3-Chloroacrylic acid <=> cis-3-Chloroallyl aldehyde. cis-3-Chloroallyl aldehyde + H2O <=> cis-3-Chloroacrylic acid + 2 H+ (R05238, EC 1.2.1.3). Catalysed by aldehyde dehydrogenase (NAD+): OH818_06070, OH818_14595, OH818_24870.
  cis-3-Chloroallyl aldehyde <=> cis-3-Chloro-2-propene-1-ol. cis-3-Chloro-2-propene-1-ol + NAD+ <=> cis-3-Chloroallyl aldehyde + NADH + H+ (R05234, EC 1.1.1.1). Catalysed by S-(hydroxymethyl)glutathione dehydrogenase / alcohol dehydrogenase: OH818_18955; alcohol dehydrogenase, propanol-preferring: adhP.
  Chloroacetic acid <=> Chloroacetaldehyde. Chloroacetaldehyde + NAD+ + H2O <=> Chloroacetic acid + NADH + H+ (R05286, EC 1.2.1.3). Catalysed by aldehyde dehydrogenase (NAD+): OH818_06070, OH818_14595, OH818_24870.
  L-Allothreonine <=> Glycine. L-Allothreonine <=> Glycine + Acetaldehyde (R06171, EC 4.1.2.48). Catalysed by threonine aldolase: OH818_13405, OH818_22080.
  (R,R)-Tartaric acid <=> 2-Hydroxy-3-oxosuccinate. (R,R)-Tartaric acid + NAD+ <=> 2-Hydroxy-3-oxosuccinate + NADH + H+ (R06180, EC 1.1.1.93). Catalysed by tartrate dehydrogenase/decarboxylase / D-malate dehydrogenase: OH818_24845.
  Chlorophyll b <=> Chlorophyllide b. Chlorophyllide b + Phytyl diphosphate <=> Chlorophyll b + Diphosphate (R09067, EC 2.5.1.62). Catalysed by chlorophyll/bacteriochlorophyll a synthase: chlG.
  1D-chiro-Inositol <=> 1-Keto-D-chiro-inositol. 1D-chiro-Inositol + NAD+ <=> 1-Keto-D-chiro-inositol + NADH + H+ (R09951, EC 1.1.1.369). Catalysed by myo-inositol 2-dehydrogenase / D-chiro-inositol 1-dehydrogenase: OH818_00055, iolG.
  1-Keto-D-chiro-inositol <=> 2,4,6/3,5-Pentahydroxycyclohexanone (R09952, EC 5.3.99.11). Catalysed by 2-keto-myo-inositol isomerase: OH818_00970.
  Propane <=> Propan-2-ol. Propane + NADH + H+ + Oxygen <=> Propan-2-ol + NAD+ + H2O (R10702, EC 1.14.13.227). Catalysed by propane 2-monooxygenase small subunit: OH818_18920; propane monooxygenase reductase component: OH818_18915; propane monooxygenase coupling protein: OH818_18925.
  Propan-2-ol <=> Acetone. Propan-2-ol + NAD+ <=> Acetone + NADH + H+ (R10703, EC 1.1.1.-). Catalysed by NAD+-dependent secondary alcohol dehydrogenase Adh1: OH818_18950.
  Propane-1,2-diol <=> Hydroxyacetone. Propane-1,2-diol + NAD+ <=> Hydroxyacetone + NADH + H+ (R10717, EC 1.1.1.6). Catalysed by glycerol dehydrogenase: OH818_05995.
  (S)-2-Aminobutanoate <=> 2-Oxobutanoate. (S)-2-Aminobutanoate + 2-Oxoglutarate <=> 2-Oxobutanoate + L-Glutamate (R10991, EC 2.6.1.42). Catalysed by branched-chain amino acid aminotransferase: OH818_15705, OH818_15920, OH818_22700.
  gamma-L-Glutamyl-L-2-aminobutyrate <=> Ophthalmate. ATP + gamma-L-Glutamyl-L-2-aminobutyrate + Glycine <=> ADP + Orthophosphate + Ophthalmate (R10994, EC 6.3.2.3). Catalysed by glutathione synthase: gshB.
  Acyl-[acyl-carrier protein] <=> Acyl phosphate. Acyl-[acyl-carrier protein] + Orthophosphate <=> Acyl phosphate + Acyl-carrier protein (R12240, EC 2.3.1.274). Catalysed by phosphate acyltransferase: plsX (OH818_08415).
  Acyl-[acyl-carrier protein] + Malonyl-[acyl-carrier protein] <=> 3-Oxoacyl-[acyl-carrier protein] + CO2 + Acyl-carrier protein (R02768, EC 2.3.1.41). Catalysed by 3-oxoacyl-[acyl-carrier-protein] synthase I: fabB.

Other genes on the map:
  ccoN (OH818_00620): cytochrome-c oxidase, cbb3-type subunit I [K00404; EC 7.1.1.9]
  ccoN (OH818_16450): cytochrome-c oxidase, cbb3-type subunit I [K00404; EC 7.1.1.9]
  ccoO (OH818_00615): cytochrome-c oxidase, cbb3-type subunit II [K00405]
  ccoP (OH818_16435): cytochrome-c oxidase, cbb3-type subunit III [K00406]
  OH818_00610: cytochrome c oxidase cbb3-type subunit IV [K00407]
  OH818_16440: cytochrome c oxidase cbb3-type subunit IV [K00407]
  petA (OH818_07345): ubiquinol-cytochrome c reductase iron-sulfur subunit [K00411; EC 7.1.1.8]
  OH818_07340: ubiquinol-cytochrome c reductase cytochrome b subunit [K00412]
  OH818_07335: ubiquinol-cytochrome c reductase cytochrome c1 subunit [K00413]
  OH818_11695: F-type H+-transporting ATPase subunit a [K02108]
  OH818_11705: F-type H+-transporting ATPase subunit b [K02109]
  OH818_11710: F-type H+-transporting ATPase subunit b [K02109]
  OH818_11700: F-type H+-transporting ATPase subunit c [K02110]
  atpD (OH818_07570): F0F1 ATP synthase subunit beta [K02112; EC 7.1.2.2, 7.2.2.1]
  OH818_07580: F-type H+-transporting ATPase subunit epsilon [K02114]
  OH818_14185: cytochrome c oxidase assembly protein subunit 11 [K02258]
  OH818_28460: cytochrome c oxidase assembly protein subunit 11 [K02258]
  OH818_28720: cytochrome c oxidase assembly protein subunit 11 [K02258]
  ctaD (OH818_14170): cytochrome c oxidase subunit I [K02274; EC 7.1.1.9]
  ctaD (OH818_25790): cytochrome c oxidase subunit I [K02274; EC 7.1.1.9]
  OH818_15085: cytochrome c oxidase subunit II [K02275; EC 7.1.1.9]
  coxB (OH818_25795): cytochrome c oxidase subunit II [K02275; EC 7.1.1.9]
  OH818_14190: cytochrome c oxidase subunit III [K02276; EC 7.1.1.9]
  OH818_10405: cytochrome c [K08738]
  ctaD (OH818_15080): cytochrome c oxidase subunit I [K15408; EC 7.1.1.9]
  moxJ (OH818_02210): mxaJ protein [K16254]
  moxG (OH818_02215): cytochrome c-L [K16255]

Modules complete in this genome:
  Cysteine biosynthesis, serine => cysteine (M00021)
  Guanine ribonucleotide biosynthesis, IMP => GDP,GTP (M00050)
  Pyrimidine ribonucleotide biosynthesis, UMP => UDP/UTP,CDP/CTP (M00052)
  Cytochrome c oxidase, cbb3-type (M00156)
  beta-Oxidation, acyl-CoA synthesis (M00086)
  Glucuronate degradation, glucuronate => pyruvate + glyceraldehyde-3P (M00061)
  C1-unit interconversion, prokaryotes (M00140)
  PRPP biosynthesis, ribose-5P => PRPP (M00005)
  Pentose phosphate pathway, non-oxidative phase, fructose-6P => ribose-5P (M00007)
  Threonine biosynthesis, aspartate => homoserine => threonine (M00018)
  Coenzyme A biosynthesis, pantothenate => CoA (M00120)
  Cytochrome bc1 complex respiratory unit (M00151)
  Cytochrome c oxidase, prokaryotes (M00155)
  Galactonate degradation, De Ley-Doudoroff pathway, galactonate => glycerate-3P (M00552)
  Sulfur oxidation, SOX system, thiosulfate => sulfate (M00595)
  Fatty acid biosynthesis, initiation (M00082)
  Fatty acid biosynthesis, elongation (M00083)
  Phosphatidylethanolamine (PE) biosynthesis, PA => PS => PE (M00093)
  Reductive pentose phosphate cycle (Calvin cycle) (M00165)
  Arginine biosynthesis, ornithine => arginine (M00844)
  Lipoic acid biosynthesis, plants and bacteria, octanoyl-ACP => dihydrolipoyl-E2/H (M00881)
  Guanine ribonucleotide degradation, GMP => Urate (M00959)
  UDP-GlcNAc biosynthesis, prokaryotes, Fru-6P => UDP-GlcNAc (M00909)
  Adenine ribonucleotide degradation, AMP => Urate (M00958)
  UDP-GlcA/GalA biosynthesis, UDP-Glc => UDP-GlcA => UDP-GalA (M00999)
  GDP-Man biosynthesis, Fru-6P => GDP-Man (M01000)
